Cardiolipin Biosynthesis CL(18:1(9Z)/20:5(5Z,8Z,11Z,14Z,17Z)/20:2(11Z,14Z)/18:2(9Z,12Z)) (SMP0293257)

Organism: Mus musculus
Category: Metabolite Pathway / Metabolic

Summary:
Cardiolipin (CL) is an important component of the inner mitochondrial membrane where it constitutes about 20% of the total lipid composition. It is essential for the optimal function of numerous enzymes that are involved in mitochondrial energy metabolism (Wikipedia). Cardiolipin biosynthesis occurs mainly in the mitochondria, but there also exists an alternative synthesis route for CDP-diacylglycerol that takes place in the endoplasmic reticulum. This second route may supplement this pathway. All membrane-localized enzymes are coloured dark green in the image. First, dihydroxyacetone phosphate (or glycerone phosphate) from glycolysis is used by the cytosolic enzyme glycerol-3-phosphate dehydrogenase [NAD(+)] to synthesize sn-glycerol 3-phosphate. Second, the mitochondrial outer membrane enzyme glycerol-3-phosphate acyltransferase esterifies an acyl-group to the sn-1 position of sn-glycerol 3-phosphate to form 1-acyl-sn-glycerol 3-phosphate (lysophosphatidic acid or LPA). Third, the enzyme 1-acyl-sn-glycerol-3-phosphate acyltransferase converts LPA into phosphatidic acid (PA or 1,2-diacyl-sn-glycerol 3-phosphate) by esterifying an acyl-group to the sn-2 position of the glycerol backbone. PA is then transferred to the inner mitochondrial membrane to continue cardiolipin synthesis. Fourth, magnesium-dependent phosphatidate cytidylyltransferase catalyzes the conversion of PA into CDP-diacylglycerol. Fifth, CDP-diacylglycerol--glycerol-3-phosphate 3-phosphatidyltransferase synthesizes phosphatidylglycerophosphate (PGP). Sixth, phosphatidylglycerophosphatase and protein-tyrosine phosphatase dephosphorylates PGP to form phosphatidylglycerol (PG). Last, cardiolipin synthase catalyzes the synthesis of cardiolipin by transferring a phosphatidyl group from a second CDP-diacylglycerol to PG. It requires a divalent metal cation cofactor.

Reactions among these elements:
1. Dihydroxyacetone phosphate + NADH => Glycerol 3-phosphate + NAD; enzyme: Glycerol-3-phosphate dehydrogenase [NAD(+)], cytoplasmic (Gpd1)
2. CDP-DG(18:1(9Z)/20:5(5Z,8Z,11Z,14Z,17Z)) + Glycerol 3-phosphate => PGP(18:1(9Z)/20:5(5Z,8Z,11Z,14Z,17Z)) + Cytidine monophosphate; enzyme: CDP-diacylglycerol--glycerol-3-phosphate 3-phosphatidyltransferase, mitochondrial
3. Oleoyl-CoA + Glycerol 3-phosphate => Coenzyme A + LysoPA(18:1(9Z)/0:0); enzyme: Glycerol-3-phosphate acyltransferase (Gpam), glycerol-3-phosphate acyltransferase
4. LysoPA(18:1(9Z)/0:0) + Eicosapentaenoyl-CoA => Coenzyme A + PA(18:1(9Z)/20:5(5Z,8Z,11Z,14Z,17Z)); enzyme: 1-Acyl-sn-glycerol-3-phosphate acyltransferase epsilon

Proteins:
Glycerol-3-phosphate dehydrogenase [NAD(+)], cytoplasmic (Gpd1, P13707); Glycerol-3-phosphate dehydrogenase [NAD(+)], cytoplasmic (Gpd1, Q5DTS5); 1-Acyl-sn-glycerol-3-phosphate acyltransferase epsilon (Agpat5, Q9D1E8); 1-acyl-sn-glycerol-3-phosphate acyltransferase epsilon (Agpat5, Q8CGN6); Phosphatidate cytidylyltransferase 2 (Cds2, Q99L43); Phosphatidate cytidylyltransferase 2 (Cds2, Q6NSU1); CDP-diacylglycerol--glycerol-3-phosphate 3-phosphatidyltransferase, mitochondrial (Pgs1, Q8BHF7); CDP-diacylglycerol--glycerol-3-phosphate 3-phosphatidyltransferase, mitochondrial (Pgs1, Q8R4R7); Phosphatidylglycerophosphatase and protein-tyrosine phosphatase 1 (Ptpmt1, Q66GT5); Phosphatidylglycerophosphatase and protein-tyrosine phosphatase 1 (Ptpmt1, Q9D622); Glycerol-3-phosphate acyltransferase; Cardiolipin synthase

Genes in the diagram:
Gpam, Crls1

Metabolites:
CDP-DG(18:1(9Z)/20:5(5Z,8Z,11Z,14Z,17Z)); CDP-DG(20:2(11Z,14Z)/18:2(9Z,12Z)); Coenzyme A; Cytidine monophosphate; Cytidine triphosphate; Dihydroxyacetone phosphate; Eicosapentaenoyl-CoA; Glycerol 3-phosphate; Hydrogen Ion; LysoPA(18:1(9Z)/0:0); NAD; NADH; Oleoyl-CoA; PA(18:1(9Z)/20:5(5Z,8Z,11Z,14Z,17Z)); PG(16:0/16:0); PGP(18:1(9Z)/20:5(5Z,8Z,11Z,14Z,17Z)); Phosphate; Pyrophosphate; Water

References:
PMID 3027100, PMID 3755721, PMID 3015943, PMID 1721057, PMID 16682971, PMID 16141072